A KEGG organism pathway
Organism: Hyphomicrobium sp. 1Nfss2.1 (Prokaryotes > Bacteria > Alphaproteobacteria > Hyphomicrobium)
The steps and any description are KEGG's general ones. This genome's genes are matched to them by orthology.
Only part of this genome's gene assignments is listed here.

[Reaction sequence 1]
(1) L-Proline => (S)-1-Pyrroline-5-carboxylate. L-Proline + Quinone <=> (S)-1-Pyrroline-5-carboxylate + Hydroquinone (R01253, EC 1.5.5.2). Catalysed by RHH-type transcriptional regulator, proline utilization regulon repressor / proline dehydrogenase / delta 1-pyrroline-5-carboxylate dehydrogenase: HNF_1331.
(2) (S)-1-Pyrroline-5-carboxylate <=> L-Glutamate 5-semialdehyde. L-Glutamate 5-semialdehyde <=> (S)-1-Pyrroline-5-carboxylate + H2O (R03314). Non-enzymatic.
(3) L-Glutamate 5-semialdehyde => L-Glutamate. L-Glutamate 5-semialdehyde + NADP+ + H2O <=> L-Glutamate + NADPH + H+ (R13148, EC 1.2.1.88). Catalysed by RHH-type transcriptional regulator, proline utilization regulon repressor / proline dehydrogenase / delta 1-pyrroline-5-carboxylate dehydrogenase: HNF_1331.

[Reaction sequence 2 (genes listed for only part of it)]
(1) L-Glutamate => L-Glutamyl 5-phosphate. ATP + L-Glutamate <=> ADP + L-Glutamyl 5-phosphate (R00239, EC 2.7.2.11). Catalysed by glutamate 5-kinase: proB (HNF_3029).
(2) L-Glutamyl 5-phosphate => L-Glutamate 5-semialdehyde. L-Glutamate 5-semialdehyde + Orthophosphate + NADP+ <=> L-Glutamyl 5-phosphate + NADPH + H+ (R03313, EC 1.2.1.41). Catalysed by glutamate-5-semialdehyde dehydrogenase: proA (HNF_3028).
(3) L-Glutamate 5-semialdehyde <=> (S)-1-Pyrroline-5-carboxylate. L-Glutamate 5-semialdehyde <=> (S)-1-Pyrroline-5-carboxylate + H2O (R03314). Non-enzymatic.
(4) (S)-1-Pyrroline-5-carboxylate <=> L-Proline. Reaction R01251.

[Further reactions]
- 4-Guanidinobutanamide => 4-Guanidinobutanoate. 4-Guanidinobutanamide + H2O <=> 4-Guanidinobutanoate + Ammonia (R03180, EC 3.5.1.4). Catalysed by amidase: HNF_4163.
- Agmatine => N-Carbamoylputrescine. Agmatine + H2O <=> N-Carbamoylputrescine + Ammonia (R01416, EC 3.5.3.12). Catalysed by agmatine deiminase: HNF_2233.
- N-Carbamoylputrescine => Putrescine. N-Carbamoylputrescine + H2O <=> Putrescine + CO2 + Ammonia (R01152, EC 3.5.1.53). Catalysed by N-carbamoylputrescine amidase: ctu (HNF_2234).
- Creatinine <=> Creatine. Creatinine + H2O <=> Creatine (R01884, EC 3.5.2.10). Catalysed by creatinine amidohydrolase: cmA (HNF_0005), HNF_4161.
- N-Methylhydantoin <=> N-Carbamoylsarcosine. ATP + N-Methylhydantoin + 2 H2O <=> ADP + Orthophosphate + N-Carbamoylsarcosine (R03187, EC 3.5.2.14). Catalysed by N-methylhydantoinase A: HNF_4158; N-methylhydantoinase B: HNF_4159.
- L-Glutamate 5-semialdehyde => L-Glutamate. L-Glutamate 5-semialdehyde + NAD+ + H2O <=> L-Glutamate + NADH + H+ (R00245, EC 1.2.1.88). Catalysed by RHH-type transcriptional regulator, proline utilization regulon repressor / proline dehydrogenase / delta 1-pyrroline-5-carboxylate dehydrogenase: HNF_1331.
- (S)-1-Pyrroline-5-carboxylate => L-Glutamate. (S)-1-Pyrroline-5-carboxylate + NAD+ + 2 H2O <=> L-Glutamate + NADH + H+ (R00707, EC 1.2.1.88). Catalysed by RHH-type transcriptional regulator, proline utilization regulon repressor / proline dehydrogenase / delta 1-pyrroline-5-carboxylate dehydrogenase: HNF_1331.
- L-4-Hydroxyglutamate semialdehyde => L-erythro-4-Hydroxyglutamate. L-erythro-4-Hydroxyglutamate + NADH + H+ <=> L-4-Hydroxyglutamate semialdehyde + NAD+ + H2O (R05051, EC 1.2.1.88). Catalysed by RHH-type transcriptional regulator, proline utilization regulon repressor / proline dehydrogenase / delta 1-pyrroline-5-carboxylate dehydrogenase: HNF_1331.
- L-erythro-4-Hydroxyglutamate => (4R)-4-Hydroxy-2-oxoglutarate. L-erythro-4-Hydroxyglutamate + 2-Oxoglutarate <=> (4R)-4-Hydroxy-2-oxoglutarate + L-Glutamate (R05052, EC 2.6.1.1). Catalysed by aspartate aminotransferase: aatA (HNF_3761).
- L-erythro-4-Hydroxyglutamate => (4R)-4-Hydroxy-2-oxoglutarate. D-Aspartate + (4R)-4-Hydroxy-2-oxoglutarate <=> Oxaloacetate + L-erythro-4-Hydroxyglutamate (R05053, EC 2.6.1.21). Catalysed by D-alanine transaminase: dat (HNF_0350).
- L-1-Pyrroline-3-hydroxy-5-carboxylate => L-erythro-4-Hydroxyglutamate. L-1-Pyrroline-3-hydroxy-5-carboxylate + NAD+ + 2 H2O <=> L-erythro-4-Hydroxyglutamate + NADH + H+ (R04444, EC 1.2.1.88). Catalysed by RHH-type transcriptional regulator, proline utilization regulon repressor / proline dehydrogenase / delta 1-pyrroline-5-carboxylate dehydrogenase: HNF_1331.
- L-1-Pyrroline-3-hydroxy-5-carboxylate => L-erythro-4-Hydroxyglutamate. L-1-Pyrroline-3-hydroxy-5-carboxylate + NADP+ + 2 H2O <=> L-erythro-4-Hydroxyglutamate + NADPH + H+ (R04445, EC 1.2.1.88). Catalysed by RHH-type transcriptional regulator, proline utilization regulon repressor / proline dehydrogenase / delta 1-pyrroline-5-carboxylate dehydrogenase: HNF_1331.

This pathway is Arginine and proline metabolism - Hyphomicrobium sp. 1Nfss2.1.
KEGG pathway hyph00330
Class: Metabolism > Amino acid metabolism

[Modules complete in this genome]
- Proline degradation, proline => glutamate (M00970)
